One subsystem of S1SBMLmodel (MolecularBioinformatics/NAD-GSMM), a genome-scale metabolic model of Homo sapiens: 11 reactions.

1. CO2tm CO2 transport (diffusion), mitochondrial
   CO2 [unknownCompartment1] <=> CO2 [unknownCompartment2]

2. H2Otm H2O transport, mitochondrial
   H2O [unknownCompartment1] <=> H2O [unknownCompartment2]

3. O2tm O2 transport (diffusion)
   Oxygen [unknownCompartment1] <=> Oxygen [unknownCompartment2]

4. GLYCtm glycerol transport
   Glycerol [unknownCompartment1] <=> Glycerol [unknownCompartment2]

5. CYANtm Cyanide transport via diffusion
   Cyanide ion [unknownCompartment1] <=> Cyanide ion [unknownCompartment2]

6. TCYNTtmB MitoCore Thiocyanate transport via diffusion (mitochondrial)
   0.82 Proton Motive Force [unknownCompartment1] + Thiocyanate [unknownCompartment2] <=> 0.82 Proton Motive Force [unknownCompartment2] + Thiocyanate [unknownCompartment1]

7. PCREATtmdiffirB MitoCore Phosphocreatine transport to/from mitochondria
   0.82 Proton Motive Force [unknownCompartment1] + Phosphocreatine [unknownCompartment2] <=> 0.82 Proton Motive Force [unknownCompartment2] + Phosphocreatine [unknownCompartment1]

8. r0838B MitoCore Ammonia free diffusion
   0.82 Proton Motive Force [unknownCompartment1] + Ammonia [unknownCompartment1] <=> 0.82 Proton Motive Force [unknownCompartment2] + Ammonia [unknownCompartment2]

9. CREATtmdiffir Creatine transport to/from mitochondria
   Creatine [unknownCompartment1] <=> Creatine [unknownCompartment2]

10. r0941 Bicarbonate diffusion
   HCO3- [unknownCompartment1] <=> HCO3- [unknownCompartment2]

11. Biomasst MitoCore Biomass pseudo transport
   Biomass [unknownCompartment1] <=> Biomass [unknownCompartment2]

Subsystem: Mitochondrial transport - diffusion / artificial